"Threonine and Lysine Metabolism" in an organism or community that the file does not name
Subsystem of iPfu, Genome-scale metabolic model of Pyrococcus furiosus Strain DSM 3638 (zhanglab/GEM-iPfu), a genome-scale metabolic model of an organism or community that the file does not name. It holds 3 reactions and 4 genes.

1. L-Lysine:omega-aminotransferase (LysAT), EC 2.6.1.13
   L-Lysine (lys-L) + 2-Oxoadipate <=> L-2-Aminoadipate + L-2-Aminoadipate 6-semialdehyde  (cytosol)
   Genes: PF1421
   Evidence: PMID 29352105

2. L-lysine:tRNALys ligase (AMP-forming), EC 6.1.1.6
   ATP + L-Lysine (lys-L) + tRNA(Lys) <=> Diphosphate + AMP + L-Lysine-tRNA (Lys)  (cytosol)
   Genes: PF0135 or PF0869

3. L-Threonine:tRNA(Thr) ligase (AMP-forming), EC 6.1.1.3
   ATP + L-Threonine (Thr-L) + tRNA(Thr) <=> Diphosphate + AMP + L-Threonyl-tRNA(Thr)  (cytosol)
   Genes: PF1351